# RNA degradation - Gardnerella vaginalis ATCC 14019
KEGG pathway gvg03018
Organism: Gardnerella vaginalis ATCC 14019 (Prokaryotes > Bacteria > Actinomycetota > Gardnerella)
Derived from the reference map by orthology, which does not show that the pathway is active here.
Class: Genetic Information Processing > Folding, sorting and degradation

[Genes]
- HMPREF0421_20320: ribonuclease, Rne/Rng family [K08300; EC 3.1.26.12]
- eno (HMPREF0421_20718): phosphopyruvate hydratase [K01689; EC 4.2.1.11]
- gpsI (HMPREF0421_20335): guanosine pentaphosphate synthetase I/polyribonucleotide nucleotidyltransferase [K00962; EC 2.7.7.8]
- rho (HMPREF0421_20059): transcription termination factor Rho [K03628]
- HMPREF0421_21191: hypothetical protein [K12574; EC 3.1.-.-]
- dnaK (HMPREF0421_20257): chaperone protein DnaK [K04043]
- groL (HMPREF0421_20656): chaperonin GroL [K04077; EC 5.6.1.7]
- ppk1 (HMPREF0421_20082): polyphosphate kinase 1 [K00937; EC 2.7.4.1]
- HMPREF0421_20113: tRNA adenylyltransferase [K00970; EC 2.7.7.19]
